One subsystem of Arabidopsis (sysbiolux/ISB705MetabolicNetworkModeling), a genome-scale metabolic model of Arabidopsis thaliana: 27 reactions and 82 genes.
The model file names no subsystems; reactions are grouped by the subsystem or pathway that their identifiers have in BiGG, VMH, KEGG or MetaCyc, so a group may be only a fragment of its pathway.

- 2 Geranylgeranyl diphosphate <-> Diphosphate + Prephytoene diphosphate in the cytoplasm. Geranylgeranyl-diphosphate:geranylgeranyl-diphosphate, encoded by PSY.
- Prephytoene diphosphate <-> Diphosphate + Phytoene in the cytoplasm. prephytoene diphosphate:geranylgeranyl-diphosphate, encoded by PSY.
- Phytoene -> Phytofluene + Hydrogen in the cytoplasm. (3R)-3-Hydroxybutanoyl-[acyl-carrier-protein] hydro-lyase;, encoded by PDS3.
- Phytofluene <-> zeta-Carotene in the cytoplasm. (3R)-3-Hydroxybutanoyl-[acyl-carrier-protein] hydro-lyase;, encoded by PDS3.
- zeta-Carotene -> Neurosporene + Hydrogen in the cytoplasm. zeta-Carotene, hydrogen-donor:oxygen oxidoreductase, encoded by ZDS.
- Xanthoxin + C25-Allenic-apo-aldehyde <-> Oxygen + 9'-cis-Neoxanthin in the cytoplasm. 9'-cis-Neoxanthin:9-cis-epoxycarotenoid dioxygenase, encoded by NCED5.
- Xanthoxin + C25-Epoxy-apo-aldehyde <-> Oxygen + 9-cis-Violaxanthin in the cytoplasm. 9-cis-Violaxanthin:9-cis-epoxycarotenoid dioxygenase, encoded by NCED5.
- H+ + H2O2 + Abscisate <-> H2O + Oxygen + Abscisic aldehyde in the cytoplasm. abscisic-aldehyde:oxygen oxidoreductase, encoded by AAO3.
- Lutein -> Zeinoxanthin in the cytoplasm. S-adenosyl-L-methionine:delta-tocopherol 5-O-methyltransferase, encoded by LUT1.
- Zeinoxanthin -> alpha-Carotene in the cytoplasm. S-adenosyl-L-methionine:delta-tocopherol 5-O-methyltransferase, encoded by BETA-OHASE 1 or BETA-OHASE 2.
- (2'S)-Deoxymyxol 2'-(2,4-di-O-methyl-alpha-L-fucoside) -> (3R,2'S)-Myxol 2'-(2,4-di-O-methyl-alpha-L-fucoside) in the cytoplasm. S-adenosyl-L-methionine:delta-tocopherol 5-O-methyltransferase, encoded by BETA-OHASE 1 or BETA-OHASE 2.
- (2'S)-Deoxymyxol 2'-alpha-L-fucoside -> (3R,2'S)-Myxol 2'-alpha-L-fucoside in the cytoplasm. S-adenosyl-L-methionine:delta-tocopherol 5-O-methyltransferase, encoded by BETA-OHASE 1 or BETA-OHASE 2.
- Echinenone -> 3'-Hydroxyechinenone in the cytoplasm. S-adenosyl-L-methionine:delta-tocopherol 5-O-methyltransferase, encoded by BETA-OHASE 1 or BETA-OHASE 2.
- Echinenone -> 3'-Hydroxyechinenone in the cytoplasm. S-adenosyl-L-methionine:delta-tocopherol 5-O-methyltransferase, encoded by BETA-OHASE 1 or BETA-OHASE 2.
- Canthaxanthin -> Phoenicoxanthin in the cytoplasm. S-adenosyl-L-methionine:delta-tocopherol 5-O-methyltransferase, encoded by BETA-OHASE 1 or BETA-OHASE 2.
- Astaxanthin -> Phoenicoxanthin in the cytoplasm. S-adenosyl-L-methionine:delta-tocopherol 5-O-methyltransferase, encoded by BETA-OHASE 1 or BETA-OHASE 2.
- epsilon-Carotene -> delta-Carotene in the cytoplasm. p-coumarate 3-hydroxylase, encoded by LUT2.
- Lutein -> alpha-Cryptoxanthin in the cytoplasm. p-coumarate 3-hydroxylase, encoded by BETA-OHASE 1 or BETA-OHASE 2.
- alpha-Cryptoxanthin -> alpha-Carotene in the cytoplasm. p-coumarate 3-hydroxylase, encoded by LUT1.
- 7,8-Dihydro-beta-carotene -> beta-Zeacarotene in the cytoplasm. phenylacetonitrile aminohydrolase, encoded by LYC.
- beta-Zeacarotene -> Neurosporene in the cytoplasm. 3-Ketolactose galactohydrolase, encoded by (CYP78A8 or CYP86A4 or CYP77B1 or CYP71A18 or CYP71B28 or CYP71B29 or CYP78A5 or CYP71A12 or CYP90D1 or CYP71B16 or CYP71B17 or CYP71B19 or CYP71B21 or CYP71B22 or CYP71B23 or CYP71B3 or CYP71B24 or CYP71B25 or CYP71B4 or CYP71B26 or CYP71B34 or CYP71B35 or CYP71B36 or PAD3 or BR6OX2 or CYP71B38 or CYP76G1 or CYP71B5 or CYP71B30P or CYP71B31 or CYP94D2 or CYP71A19 or CYP71A20 or CYP705A2 or CYP705A3 or CYP82C4 or CYP81H1 or CYP81D5 or CYP81D4 or CYP81D3 or CYP81D2 or CYP81D8 or CYP81F3 or CYP81F4 or CYP91A2 or CYP77A9 or CYP77A4 or CPD or CYP78A7 or CYP86B1 or CYP71A15 or CYP71A14 or CYP71B11 or CYP71B12 or CYP71B13 or CYP71B14 or CYP81D1 or BR6OX1 or CYP71A16 or CYP96A4 or CYP81F2 or CYP71B10 or CYP86A1) or LYC or BT2 or DES-1-LIKE or FAH1 or ROT3 or CYP84A4 or BR6OX1 or LUT2.
- 5-Deoxystrigol <-> Strigol in the cytoplasm. pheophorbide-a hydrolase, encoded by YUC1.
- beta-Carotene -> gamma-Carotene in the cytoplasm. dihydrolipoylprotein:NAD+ oxidoreductase, encoded by CYP78A8 or CYP86A4 or CYP77B1 or CYP71A18 or CYP71B28 or CYP71B29 or CYP78A5 or CYP71A12 or CYP71A13 or LYC or CYP90D1 or CYP71B16 or CYP71B17 or CYP71B19 or CYP71B21 or CYP71B22 or CYP71B23 or CYP71B3 or CYP71B24 or CYP71B25 or CYP71B4 or CYP71B26 or CYP71B34 or CYP71B35 or CYP71B36 or PAD3 or BR6OX2 or CYP71B38 or BT2 or CYP76G1 or CYP71B5 or (CYP71B30P and CYP94D2 and CYP705A2 and CYP705A3 and CYP82C4 and CYP81H1 and CYP81D5 and CYP81D4 and CYP81D3 and CYP81D2 and CYP81D8) or CYP71B31 or DES-1-LIKE or CYP71A19 or CYP71A20 or FAH1 or ROT3 or CYP81F3 or CYP81F4 or CYP91A2 or CYP84A4 or CYP77A9 or CYP77A4 or CPD or CYP78A7 or CYP86B1 or CYP71A15 or CYP71A14 or CYP71B11 or CYP71B12 or CYP71B13 or CYP71B14 or CYP81D1 or BR6OX1 or CYP71A16 or CYP96A4 or CYP81F2 or CYP71B10 or CYP86A1.
- H2O + NAD+ + Antheraxanthin <-> H+ + NADH + Oxygen + Zeaxanthin in the cytoplasm. zeaxanthin,NADH:oxygen oxidoreductase, encoded by ABA1.
- H2O + Zeaxanthin + Dehydroascorbate <-> Ascorbate + Antheraxanthin in the cytoplasm. antheraxanthin:ascorbate oxidoreductase, encoded by NPQ1.
- Zeaxanthin -> beta-Cryptoxanthin in the cytoplasm. S-adenosyl-L-methionine:delta-tocopherol 5-O-methyltransferase, encoded by BETA-OHASE 1 or BETA-OHASE 2.
- beta-Cryptoxanthin -> beta-Carotene in the cytoplasm. S-adenosyl-L-methionine:delta-tocopherol 5-O-methyltransferase, encoded by BETA-OHASE 1 or BETA-OHASE 2.

Genes: PSY, CYP78A8, CYP86A4, CYP77B1, CYP71A18, CYP71B28, CYP71B29, CYP78A5, CYP71A12, CYP71A13, LYC, CYP90D1, CYP71B16, CYP71B17, CYP71B19, CYP71B21, CYP71B22, CYP71B23, CYP71B3, CYP71B24, CYP71B25, CYP71B4, CYP71B26, CYP71B34, CYP71B35, CYP71B36, PAD3, BR6OX2, CYP71B38, BT2, CYP76G1, CYP71B5, CYP71B30P, CYP94D2, CYP705A2, CYP705A3, CYP82C4, CYP81H1, CYP81D5, CYP81D4, CYP81D3, CYP81D2, CYP81D8, CYP71B31, DES-1-LIKE, CYP71A19, CYP71A20, FAH1, ROT3, CYP81F3, CYP81F4, CYP91A2, CYP84A4, CYP77A9, CYP77A4, CPD, CYP78A7, CYP86B1, CYP71A15, CYP71A14, CYP71B11, CYP71B12, CYP71B13, CYP71B14, CYP81D1, BR6OX1, CYP71A16, CYP96A4, CYP81F2, CYP71B10, CYP86A1, LUT2, ABA1, NCED5, AAO3, NPQ1, BETA-OHASE 1, BETA-OHASE 2, LUT1, YUC1, PDS3, ZDS

Subsystem: Carotenoid biosynthesis